One subsystem of Path2Models BMID000000141509, a genome-scale metabolic model of Clostridium thermocellum (strain ATCC 27405 / DSM 1237): 20 reactions and 28 genes.
The model assigns no subsystems; reactions are grouped by the KEGG pathway of their KEGG reaction, so a group may be only a fragment of its pathway. Arrows are two-way because the pipeline did not curate directions.

1. D-fructose-1,6-bisphosphate D-glyceraldehyde-3-phosphate-lyase (glycerone-phosphate-forming), EC 4.1.2.13
   D-fructofuranose 1,6-bisphosphate(4-) <=> D-glyceraldehyde 3-phosphate + glycerone phosphate  (intracellular)
   Genes: fba [Cthe_0349] or MetaCyc_GIW8_365_MONOMER

2. 2-deoxy-D-ribose-5-phosphate acetaldehyde-lyase (D-glyceraldehyde-3-phosphate-forming), EC 4.1.2.4
   D-glyceraldehyde 3-phosphate + acetaldehyde <=> 2-deoxy-D-ribofuranose 5-phosphate(2-)  (intracellular)
   Genes: deoC [Cthe_1583] or deoC [Cthe_1943] or MetaCyc_GIW8_1638_MONOMER or MetaCyc_GIW8_2006_MONOMER

3. 2-deoxy-D-ribose 1-phosphate 1,5-phosphomutase, EC 5.4.2.7
   2-deoxy-alpha-D-ribose 1-phosphate(2-) <=> 2-deoxy-D-ribofuranose 5-phosphate(2-)  (intracellular)
   Genes: CTHE_RS03530 [Cthe_0677] or MetaCyc_GIW8_703_MONOMER

4. Sedoheptulose-7-phosphate:D-glyceraldehyde-3-phosphate glycolaldehyde transferase, EC 2.2.1.1
   sedoheptulose 7-phosphate(2-) + D-glyceraldehyde 3-phosphate <=> D-xylulose 5-phosphate(2-) + D-ribose 5-phosphate  (intracellular)
   Genes: CTHE_RS12725 [Cthe_2443] or CTHE_RS12730 [Cthe_2444] or CTHE_RS14125 [Cthe_2704] or CTHE_RS14130 [Cthe_2705] or MetaCyc_GIW8_2521_MONOMER or MetaCyc_GIW8_2522_MONOMER or MetaCyc_GIW8_2802_MONOMER or MetaCyc_GIW8_2803_MONOMER

5. ATP:D-ribose-5-phosphate diphosphotransferase, EC 2.7.6.1
   H(+) + AMP + 5-phosphoribosyl diphosphate <=> ATP + D-ribose 5-phosphate  (intracellular)
   Genes: CTHE_RS13720 [Cthe_2630] or MetaCyc_GIW8_2721_MONOMER

6. D-Ribose 1,5-phosphomutase, EC 5.4.2.2, 5.4.2.7
   alpha-D-ribose 1-phosphate(2-) <=> D-ribose 5-phosphate  (intracellular)
   Genes: CTHE_RS03530 [Cthe_0677] or CTHE_RS06570 [Cthe_1265] or MetaCyc_GIW8_703_MONOMER

7. D-ribose-5-phosphate aldose-ketose-isomerase, EC 5.3.1.20, 5.3.1.6
   D-ribulose 5-phosphate(2-) <=> D-ribose 5-phosphate  (intracellular)
   Genes: rpiB [Cthe_2597] or MetaCyc_GIW8_2688_MONOMER

8. D-Ribulose-5-phosphate 3-epimerase, EC 5.1.3.1
   D-xylulose 5-phosphate(2-) <=> D-ribulose 5-phosphate(2-)  (intracellular)
   Genes: rpe [Cthe_0576] or MetaCyc_GIW8_594_MONOMER

9. 6-phospho-D-gluconate:NADP+ 2-oxidoreductase (decarboxylating), EC 1.1.1.-, 1.1.1.44
   CO(2) + D-ribulose 5-phosphate(2-) + NADPH <=> 6-phosphonatooxy-D-gluconate + NADP(+)  (intracellular)

10. 6-Phospho-D-glucono-1,5-lactone lactonohydrolase, EC 3.1.1.31
   H2O + 6-O-phosphono-D-glucono-1,5-lactone <=> H(+) + 6-phosphonatooxy-D-gluconate  (intracellular)

11. D-glucose-6-phosphate:NADP+ 1-oxidoreductase, EC 1.1.1.49
   H(+) + 6-O-phosphono-D-glucono-1,5-lactone + NADPH <=> NADP(+) + beta-D-glucose 6-phosphate(2-)  (intracellular)

12. alpha-D-Glucose 6-phosphate ketol-isomerase, EC 5.1.3.15, 5.3.1.9
   alpha-D-glucose 6-phosphate(2-) <=> beta-D-glucose 6-phosphate(2-)  (intracellular)
   Genes: CTHE_RS01130 [Cthe_0217]

13. D-Fructose 6-phosphate:D-glyceraldehyde-3-phosphate glycolaldehyde transferase, EC 2.2.1.1
   D-xylulose 5-phosphate(2-) + D-erythrose 4-phosphate(2-) <=> D-glyceraldehyde 3-phosphate + beta-D-fructofuranose 6-phosphate(2-)  (intracellular)
   Genes: CTHE_RS12725 [Cthe_2443] or CTHE_RS12730 [Cthe_2444] or CTHE_RS14125 [Cthe_2704] or CTHE_RS14130 [Cthe_2705] or MetaCyc_GIW8_2521_MONOMER or MetaCyc_GIW8_2522_MONOMER or MetaCyc_GIW8_2802_MONOMER or MetaCyc_GIW8_2803_MONOMER

14. sedoheptulose-7-phosphate:D-glyceraldehyde-3-phosphate glyceronetransferase, EC 2.2.1.2
   D-erythrose 4-phosphate(2-) + beta-D-fructofuranose 6-phosphate(2-) <=> sedoheptulose 7-phosphate(2-) + D-glyceraldehyde 3-phosphate  (intracellular)

15. D-Xylulose 5-phosphate D-glyceraldehyde-3-phosphate-lyase (adding phosphate; acetyl-phosphate-forming), EC 4.1.2.22, 4.1.2.9
   H2O + acetyl phosphate(2-) + D-glyceraldehyde 3-phosphate <=> D-xylulose 5-phosphate(2-) + phosphate  (intracellular)

16. ATP:D-fructose-6-phosphate 1-phosphotransferase, EC 2.7.1.11
   H(+) + D-fructofuranose 1,6-bisphosphate(4-) + ADP <=> ATP + beta-D-fructofuranose 6-phosphate(2-)  (intracellular)
   Genes: CTHE_RS01815 [Cthe_0347] or pfkA [Cthe_1261] or MetaCyc_GIW8_363_MONOMER or MetaCyc_GIW8_1311_MONOMER

17. alpha-D-Glucose 6-phosphate ketol-isomerase, EC 5.3.1.9
   beta-D-fructofuranose 6-phosphate(2-) <=> alpha-D-glucose 6-phosphate(2-)  (intracellular)
   Genes: CTHE_RS01130 [Cthe_0217] or MetaCyc_GIW8_223_MONOMER

18. D-Fructose-1,6-bisphosphate 1-phosphohydrolase, EC 3.1.3.11
   H2O + D-fructofuranose 1,6-bisphosphate(4-) <=> beta-D-fructofuranose 6-phosphate(2-) + phosphate  (intracellular)
   Genes: CTHE_RS01815 [Cthe_0347] or pfkA [Cthe_1261]

19. ADP:D-fructose-6-phosphate 1-phosphotransferase, EC 2.7.1.146
   H(+) + AMP + D-fructofuranose 1,6-bisphosphate(4-) <=> ADP + beta-D-fructofuranose 6-phosphate(2-)  (intracellular)
   Genes: CTHE_RS01815 [Cthe_0347] or pfkA [Cthe_1261]

20. D-Glucono-1,5-lactone lactonohydrolase, EC 3.1.1.17
   H2O + D-glucono-1,5-lactone <=> H(+) + D-gluconate  (intracellular)

Subsystem: Pentose phosphate pathway